Brucella (asaldivar93/cobra): Reactions with no subsystem (part 3 of 6)
Organism: an organism or community that the file does not name
1141 reactions and 2633 genes.

reaction | equation | compartment | EC | gene rule | PMID
_RXN_7746_Brla | PROTON cy + (2S)-2-methyl-3-oxobutanedioic acid -> 2-Oxobutanoate + CO2 | cytosol | - | - | -
_2_OXOBUTYRATE_SYNTHASE_RXN_Brla | CO2 + Propanoyl-CoA + PROTON cy + 2 Reduced ferredoxin -> 2-Oxobutanoate + CoA + 2 Oxidized ferredoxin | cytosol | - | G-9244 | -
_2139_RXN_Brla | N2-Acetyl-L-ornithine + Carbamoyl phosphate <-> PROTON cy + (2S)-2-(acetylamino)-5-[(aminocarbonyl)amino]pentanoic acid + Phosphate | cytosol | - | G-9346 | -
_RXN_7933_Brla | (2S)-2-(acetylamino)-5-[(aminocarbonyl)amino]pentanoic acid + H2O -> L-Citrulline + Acetate | cytosol | - | G-9347 | -
_R322_RXN_Brla | Precorrin 5 + (S)-S-adenosyl-L-methionine + H2O <-> Acetate + S-Adenosyl-L-homocysteine + Precorrin 6A + 2 PROTON cy | cytosol | - | G-499 | -
_RXN_9229_Brla | (S)-S-adenosyl-L-methionine + 2-heptaprenyl-3-methyl-5-hydroxy-6-methoxy-1,4-benzoquinol <-> PROTON cy + 2-[(2E,6E,10E,14E,18E,22E)-3,7,11,15,19,23,27-heptamethyloctacosa-2,6,10,14,18,22,26-heptaen-1-yl]-5,6-dimethoxy-3-methylbenzene-1,4-diol + S-Adenosyl-L-homocysteine | cytosol | - | - | -
_RXN_9227_Brla | (S)-S-adenosyl-L-methionine + 2-[(2E,6E,10E,14E,18E,22E)-3,7,11,15,19,23,27-heptamethyloctacosa-2,6,10,14,18,22,26-heptaen-1-yl]-6-methoxybenzene-1,4-diol <-> PROTON cy + 2-methoxy-3-methyl-6-all-trans-heptaprenyl-1,4-benzoquinol + S-Adenosyl-L-homocysteine | cytosol | - | - | -
_RXN_9225_Brla | (S)-S-adenosyl-L-methionine + 2-heptaprenyl-6-hydroxyphenol <-> PROTON cy + 2-[(2E,6E,10E,14E,18E,22E)-3,7,11,15,19,23,27-heptamethyloctacosa-2,6,10,14,18,22,26-heptaen-1-yl]-6-methoxyphenol + S-Adenosyl-L-homocysteine | cytosol | - | - | -
_RXN_9242_Brla | (S)-S-adenosyl-L-methionine + 2-methoxy-6-[(2E,6E,10E,14E,18E,22E,26E,30E)-3,7,11,15,19,23,27,31,35-nonamethylhexatriaconta-2,6,10,14,18,22,26,30,34-nonaen-1-yl]benzene-1,4-diol <-> PROTON cy + 2-methoxy-3-methyl-6-all-trans-nonaprenyl-1,4-benzoquinol + S-Adenosyl-L-homocysteine | cytosol | - | - | -
_21164_RXN_Brla | (S)-S-adenosyl-L-methionine + 3-demethylubiquinol-9 <-> PROTON cy + 2,3-dimethoxy-5-methyl-6-[(2E,6E,10E,14E,18E,22E,26E,30E)-3,7,11,15,19,23,27,31,35-nonamethylhexatriaconta-2,6,10,14,18,22,26,30,34-nonaen-1-yl]benzene-1,4-diol + S-Adenosyl-L-homocysteine | cytosol | - | G-10586 | -
_RXN_9240_Brla | (S)-S-adenosyl-L-methionine + 2-nonaprenyl-6-hydroxyphenol <-> PROTON cy + 2-methoxy-6-(all-trans-nonaprenyl)phenol + S-Adenosyl-L-homocysteine | cytosol | - | - | -
_RXN_9237_Brla | (S)-S-adenosyl-L-methionine + 2-decaprenyl-5-hydroxy-6-methoxy-3-methyl-1,4-benzoquinol <-> PROTON cy + Q10h2 + S-Adenosyl-L-homocysteine | cytosol | - | HS05632 or G-55027 | -
_RXN_9235_Brla | (S)-S-adenosyl-L-methionine + 2-[(2E,6E,10E,14E,18E,22E,26E,30E,34E)-3,7,11,15,19,23,27,31,35,39-decamethyltetraconta-2,6,10,14,18,22,26,30,34,38-decaen-1-yl]-6-methoxybenzene-1,4-diol <-> PROTON cy + 2-decaprenyl-6-methoxy-3-methyl-1,4-benzoquinol + S-Adenosyl-L-homocysteine | cytosol | - | HS03347 or G-55028 | -
_RXN_9233_Brla | (S)-S-adenosyl-L-methionine + 2-decaprenyl-6-hydroxyphenol <-> PROTON cy + 2-[(2E,6E,10E,14E,18E,22E,26E,30E,34E)-3,7,11,15,19,23,27,31,35,39-decamethyltetraconta-2,6,10,14,18,22,26,30,34,38-decaen-1-yl]-6-methoxyphenol + S-Adenosyl-L-homocysteine | cytosol | - | G-55027 | -
_RXN_11475_Brla | (S)-S-adenosyl-L-methionine + Malonyl-[acyl-carrier protein] <-> Malonyl-[acp] methyl ester + S-Adenosyl-L-homocysteine | cytosol | - | EG10119 | -
_2_OCTAPRENYL_6_OHPHENOL_METHY_RXN_Brla | (S)-S-adenosyl-L-methionine + 2-Octaprenyl-6-hydroxyphenol <-> PROTON cy + 2-Octaprenyl-6-methoxyphenol + S-Adenosyl-L-homocysteine | cytosol | - | EG11143 | -
_2_OCTAPRENYL_6_METHOXYPHENOL_HYDROX_RXN_Brla | 2-Octaprenyl-6-methoxyphenol + O2 + NADPH + PROTON cy -> 2-Octaprenyl-6-methoxy-1,4-benzoquinol + H2O + NADP+ | cytosol | - | G-55024 or EG11324 | -
_2_OCTAPRENYL_METHOXY_BENZOQ_METH_RXN_Brla | (S)-S-adenosyl-L-methionine + 2-Octaprenyl-6-methoxy-1,4-benzoquinol <-> PROTON cy + S-Adenosyl-L-homocysteine + 2-Octaprenyl-3-methyl-6-methoxy- 1,4-benzoquinol | cytosol | - | EG11473 | -
_DHHB_METHYLTRANSFER_RXN_Brla | (S)-S-adenosyl-L-methionine + 2-Octaprenyl-3-methyl-5-hydroxy-6-methoxy-1,4-benzoquinol <-> PROTON cy + Ubiquinol-8 + S-Adenosyl-L-homocysteine | cytosol | - | EG11143 | -
_RXN_13826_Brla | (S)-S-adenosyl-L-methionine + NNXVOJHDIACVHI-DLNMIVMTSA-H <-> Precorrin 8 + S-Adenosyl-L-homocysteine + 2 PROTON cy | cytosol | - | G-489 | -
_RXN_13824_Brla | (S)-S-adenosyl-L-methionine + Precorrin 6B + PROTON cy <-> NNXVOJHDIACVHI-DLNMIVMTSA-H + S-Adenosyl-L-homocysteine + CO2 | cytosol | - | G-489 | -
_RXN_8675_Brla | (S)-S-adenosyl-L-methionine + 3,3',3'',3'''-[(12S,13S)-3,8,13,17-tetrakis(carboxymethyl)-13-methyl-5,10,12,13,20,24-hexahydroporphyrin-2,7,12,18-tetrayl]tetrapropanoic acid <-> S-Adenosyl-L-homocysteine + Dihydrosirohydrochlorin | cytosol | - | G-508 or STM3477 or G-9411 or G3O-32035 or EG10188 | -
_211133_RXN_Brla | (S)-S-adenosyl-L-methionine + Precorrin 4 <-> Precorrin 5 + S-Adenosyl-L-homocysteine + PROTON cy | cytosol | - | G-498 | -
_211131_RXN_Brla | (S)-S-adenosyl-L-methionine + Precorrin 3B <-> 2 PROTON cy + Precorrin 4 + S-Adenosyl-L-homocysteine | cytosol | - | G-497 | -
_211130_RXN_Brla | (S)-S-adenosyl-L-methionine + Dihydrosirohydrochlorin <-> PROTON cy + S-Adenosyl-L-homocysteine + Precorrin 3 A | cytosol | - | G-509 | -
_UROPORIIIMETHYLTRANSA_RXN_Brla | (S)-S-adenosyl-L-methionine + Uroporphyrinogen III <-> PROTON cy + S-Adenosyl-L-homocysteine + 3,3',3'',3'''-[(12S,13S)-3,8,13,17-tetrakis(carboxymethyl)-13-methyl-5,10,12,13,20,24-hexahydroporphyrin-2,7,12,18-tetrayl]tetrapropanoic acid | cytosol | - | G-508 or G-9411 or STM3477 or G3O-32035 or EG10188 | -
_RXN1G_2527_Brla | (S)-S-adenosyl-L-methionine + a cis,cis-delta19-37-C56:2-[acp] + H2O <-> a cis-delta19-37-hydroxy-38-methyl-C57:1-[acp] + S-Adenosyl-L-homocysteine + PROTON cy | cytosol | - | G185E-4785 | -
_RXN_15342_Brla | (S)-S-adenosyl-L-methionine + a trans-delta18-37-hydroxy-20,38-dimethyl-C58:1-[acp] <-> a trans-delta18-37-methoxy-20,38-dimethyl-C58:1-[acp] + S-Adenosyl-L-homocysteine + PROTON cy | cytosol | - | G185E-4786 | -
_RXN_15340_Brla | (S)-S-adenosyl-L-methionine + a cis-delta19-37-hydroxy-38-methyl-C57:1-[acp] <-> a cis-delta19-37-methoxy-38-methyl-C57:1-[acp] + S-Adenosyl-L-homocysteine + PROTON cy | cytosol | - | G185E-4786 | -
_RXN1G_3660_Brla | (S)-S-adenosyl-L-methionine + a cis-delta21-39-hydroxy-40-methyl-C59:1-[acp] <-> a trans-delta20-39-hydroxy-40-methyl-C60:1-[acp] + S-Adenosyl-L-homocysteine + PROTON cy | cytosol | - | G185E-4788 | -
_RXN1G_3641_Brla | (S)-S-adenosyl-L-methionine + a cis-delta21-39-oxo-40-methyl-C59:1-[acp] <-> a cis-keto-C60-meroacyl-[acp] + S-Adenosyl-L-homocysteine + PROTON cy | cytosol | - | G185E-4787 | -
_RXN1G_3613_Brla | (S)-S-adenosyl-L-methionine + a cis,cis-delta21,39-C58:2-[acp] + H2O <-> a cis-delta21-39-hydroxy-40-methyl-C59:1-[acp] + S-Adenosyl-L-homocysteine + PROTON cy | cytosol | - | G185E-4785 | -
_RXN1G_3256_Brla | (S)-S-adenosyl-L-methionine + a trans-delta18-37-methoxy-20,38-dimethyl-C58:1-[acp] <-> a trans-methoxy-C60-meroacyl-[acp] + S-Adenosyl-L-homocysteine + PROTON cy | cytosol | - | G185E-4635 | -
_RXN1G_3232_Brla | (S)-S-adenosyl-L-methionine + a cis-delta19-37-hydroxy-38-methyl-C57:1-[acp] <-> a trans-delta18-37-hydroxy-20,38-dimethyl-C58:1-[acp] + S-Adenosyl-L-homocysteine + PROTON cy | cytosol | - | G185E-4788 | -
_RXN1G_2544_Brla | (S)-S-adenosyl-L-methionine + a cis-delta19-37-methoxy-38-methyl-C57:1-[acp] <-> a cis-methoxy-C59-meroacyl-[acp] + S-Adenosyl-L-homocysteine + PROTON cy | cytosol | - | G185E-4787 | -
_RXN1G_45_Brla | 2 (S)-S-adenosyl-L-methionine + a cis,cis-delta19,31-C50:2-[acp] <-> 2 S-Adenosyl-L-homocysteine + 2 PROTON cy + a C52-alpha-meroacyl-[acp] | cytosol | - | G185E-4787 or G185E-4597 | -
_RXN_7605_Brla | (S)-S-adenosyl-L-methionine + Demethylated-methyl-acceptors <-> S-Adenosyl-L-homocysteine + Methylated-methyl-acceptors + PROTON cy | cytosol | - | - | -
_ADENOSYLHOMOCYSTEINASE_RXN_Brla | S-Adenosyl-L-homocysteine + H2O <-> L-Homocysteine + Adenosine | cytosol | - | G-6562 or HS02273 | -
_HOMOCYSMET_RXN_Brla | 5 Methyltetrahydropteroyltri L glutamate + L-Homocysteine -> Tetrahydropteroyltri L glutamate + L-Methionine | cytosol | - | YER091C or G-7121 or AT5G17920 or AT3G03780 or G-9131 or G18NG-10711 or G-11130 or EG10584 | -
_RXN_16165_Brla | formylmethionine tRNA + L-Methionine + ATP <-> L-methionyl-tRNAfmet + Diphosphate + AMP | cytosol | - | EG10586 | -
_METHIONINE__TRNA_LIGASE_RXN_Brla | TRNA(Met) + L-Methionine + ATP <-> L-Methionyl-tRNA (Met) + Diphosphate + AMP | cytosol | - | EG10586 | -
_S_ADENMETSYN_RXN_Brla | ATP + L-Methionine + H2O <-> (S)-S-adenosyl-L-methionine + Phosphate + Diphosphate | cytosol | - | YLR180W or YDR502C or AT1G02500 or G-6542 or G-9126 or G-10634 or G-11129 or HP0197 or HS07715 or HS09847 or HS00531 or EG10589 | -
_HEMN_RXN_Brla | Coproporphyrinogen III + 2 (S)-S-adenosyl-L-methionine -> 2 CO2 + 2 5'-Deoxyadenosine + 2 L-Methionine + Protoporphyrinogen IX | cytosol | - | G-44425 or EG11836 | -
_RXN_10620_Brla | (S)-S-adenosyl-L-methionine + De-hypoxanthine futalosine <-> Cyclic de-hypoxanthine futalosine + L-Methionine + 5'-Deoxyadenosine + PROTON cy | cytosol | - | G-11331 or G-17732 or G-17740 or G-17741 or G-17744 | -
_PYRIMSYN1_RXN_Brla | (S)-S-adenosyl-L-methionine + 5-Aminoimidazole ribonucleotide <-> 4-Amino-2-methyl-5-phosphomethylpyrimidine + 5'-Deoxyadenosine + L-Methionine + Formate + Carbon monoxide + 3 PROTON cy | cytosol | - | AT2G29630 or G-11356 or BSU08790 or EG11585 | -
_PYRIMSYN3_RXN_Brla | 4-Amino-2-methyl-5-phosphomethylpyrimidine + ATP <-> 2-Methyl-4-amino-5-hydroxymethylpyrimidine diphosphate + ADP | cytosol | - | AT1G22940 or BSU11710 or G3O-33466 or G3O-34143 or G7135 | -
_RXN_12611_Brla | (2R,5Z)-4-methyl-5-[2-(phosphonatooxy)ethylidene]-2,5-dihydro-1,3-thiazole-2-carboxylate + 2-Methyl-4-amino-5-hydroxymethylpyrimidine diphosphate + 2 PROTON cy <-> Thiamin monophosphate + CO2 + Diphosphate | cytosol | - | EG11586 | -
_THI_P_KIN_RXN_Brla | Thiamin monophosphate + ATP -> Thiamine diphosphate + ADP | cytosol | - | BSU05900 or G6234 | -
_RXN0_6550_Brla | 5'-Deoxyadenosine + H2O -> 5'-deoxyribose + Adenine | cytosol | - | G-80672 or EG11090 | -
_RXN_21317_Brla | ATP + 5'-deoxyribose <-> ADP + 5-Deoxy-alpha-D-ribose-1-phosphate + PROTON cy | cytosol | - | G-80671 | -
_RXN_21315_Brla | 5-Deoxy-alpha-D-ribose-1-phosphate <-> 5-deoxyribulose 1-phosphate | cytosol | - | G-80670 or G-15512 | -
_41177_RXN_Brla | (3E)-2-oxohex-3-enedioic acid + PROTON cy -> (2Z)-2-hydroxypenta-2,4-dienoic acid + CO2 | cytosol | - | G-9773 or G-10165 or G-11252 or G-11545 or G-11246 | -
_COBALAMIN5PSYN_RXN_Brla | Adenosine-GDP-cobinamide + N1-(5-Phospho-alpha-D-ribosyl)-5,6-dimethylbenzimidazole <-> AdoCbl-5'P + GMP + PROTON cy | cytosol | - | G-10053 or G-503 or G-11345 or EG12150 | -
_RXN_8770_Brla | AdoCbl-5'P + H2O <-> Adenosylcobalamin + Phosphate | cytosol | - | G-10054 or G-11342 or G-11341 or G6349 | -
_RXN_7609_Brla | GMP + H2O -> Guanosine + Phosphate | cytosol | - | HS01216 or G3O-30218 or G7742 | -
_RXN0_5199_Brla | Guanosine + Phosphate <-> Guanine + Alpha-D-Ribose 1-phosphate | cytosol | - | HS02151 or G-44360 or G85 or EG10222 or EG12159 | -
_GUANINE_DEAMINASE_RXN_Brla | PROTON cy + H2O + Guanine -> Ammonia + Xanthine | cytosol | - | HS04276 or G-17949 or G7502 | -
_RXN0_901_Brla | Xanthine + NAD+ + H2O -> Urate + NADH + PROTON cy | cytosol | - | G-11600 or AT4G34890 or G-10707 or HS08270 or G7487 or G7486 or G7485 | -
_27713_RXN_Brla | PROTON cy + 1-O-phosphono-alpha-D-mannopyranose + GTP <-> GDP-D-mannose + Diphosphate | cytosol | - | AT2G39770 or G-10182 or G-10184 or G-10181 or EG10161 | -
_GDPMANDEHYDRA_RXN_Brla | GDP-D-mannose -> GDP-4-dehydro-6-deoxy-D-mannose + H2O | cytosol | - | AT3G51160 or G-9848 or G-9852 or G-10340 or G-10345 or G-43700 or EG11787 | -
_GDP_6_DEOXY_D_TALOSE_4_DEHYDROGENASE_RXN_Brla | GDP-4-dehydro-6-deoxy-D-mannose + NADH + PROTON cy <-> GDP-6-deoxy-D-talose + NAD+ | cytosol | - | G-10341 | -
_GDP_4_DEHYDRO_D_RHAMNOSE_REDUCTASE_RXN_Brla | GDP-4-dehydro-6-deoxy-D-mannose + NADH + PROTON cy <-> GDP-6-deoxy-D-mannose + NAD+ | cytosol | - | G-9851 or G-9853 | -
_RXN_8953_Brla | GDP-4-dehydro-6-deoxy-D-mannose + L-Glutamate <-> GDP-4-amino-4,6-dideoxy-alpha-D-mannose(1-) + 2-Oxoglutarate | cytosol | - | G-10346 | -
_GLUTAMATE_SYNTHASE_NADH_RXN_Brla | 2-Oxoglutarate + L-Glutamine + NADH + PROTON cy -> 2 L-Glutamate + NAD+ | cytosol | - | YDL171C | -
_GMP_SYN_GLUT_RXN_Brla | (9-D-Ribosylxanthine)-5'-phosphate + H2O + L-Glutamine + ATP <-> 2 PROTON cy + L-Glutamate + GMP + Diphosphate + AMP | cytosol | - | EG10420 or YMR217W | -
_R341_RXN_Brla | 2 ATP + Hydrogenobyrinate + 2 L-Glutamine + 2 H2O <-> 2 ADP + Hydrogenobyrinate a,c diamide + 2 L-Glutamate + 2 PROTON cy + 2 Phosphate | cytosol | - | G-487 | -
_R342_RXN_Brla | Hydrogenobyrinate a,c diamide + Co2+ + ATP + H2O <-> 3 PROTON cy + Cob(II)yrinate a,c diamide + ADP + Phosphate | cytosol | - | G-491 or G-492 or G-504 | -
_RXN_19344_Brla | Cob(II)yrinate a,c diamide + a <-> cob(II)yrinate a,c-diamide-[corrinoid adenosyltranferase] | cytosol | - | G-10061 or G-505 | -
_R343_RXN_Brla | 2 cob(II)yrinate a,c-diamide-[corrinoid adenosyltranferase] + FADH2 <-> 2 cob(I)yrinate a,c-diamide-[corrinoid adenosyltranferase] + FAD + 2 PROTON cy | cytosol | - | G-10072 or G-11349 | -
_R344_RXN_Brla | 2 ATP + 2 cob(I)yrinate a,c-diamide-[corrinoid adenosyltranferase] <-> 2 Adenosyl cobyrinate a,c diamide + 2 a + 2 Inorganic triphosphate | cytosol | - | G-10061 or G-505 | -
_R345_RXN_Brla | 4 ATP + Adenosyl cobyrinate a,c diamide + 4 L-Glutamine + 4 H2O <-> 4 ADP + Adenosyl-cobyric acid + 4 L-Glutamate + 4 PROTON cy + 4 Phosphate | cytosol | - | G-506 or G-10064 | -
_RXN_6261_Brla | ATP + Adenosyl-cobyric acid + D-1-Aminopropan-2-ol O-phosphate <-> ADP + Adenosyl cobinamide phosphate + Phosphate + PROTON cy | cytosol | - | G-10069 or G-501 or G-11344 | -
_COBINAMIDEKIN_RXN_Brla | 5'-deoxy-5'-adenosylcobinamide + ATP <-> PROTON cy + Adenosyl cobinamide phosphate + ADP | cytosol | - | G-502 or G-10056 | -
_COBINPGUANYLYLTRANS_RXN_Brla | PROTON cy + Adenosyl cobinamide phosphate + GTP <-> Adenosine-GDP-cobinamide + Diphosphate | cytosol | - | G-502 or G-10056 or G-11343 | -
_OROTPDECARB_RXN_Brla | PROTON cy + Orotidine 5'-phosphate -> CO2 + UMP | cytosol | - | AT3G54470 or BSU15550 or YEL021W or EG10809 | -
_GLCNACPTRANS_RXN_Brla | UDP-N-acetyl-D-glucosamine + (2Z,6Z,10Z,14Z,18Z,22Z,26Z,30Z,34E,38E)-3,7,11,15,19,23,27,31,35,39,43-undecamethyltetratetraconta-2,6,10,14,18,22,26,30,34,38,42-undecaen-1-yl phosphate <-> Undecaprenyl diphospho N-acetyl-glucosamine + UMP | cytosol | - | BSU35530 or G-17611 or G-44667 or G-44679 or EG10840 | -
_TEICHOICSYN2_RXN_Brla | LFTYTUAZOPRMMI-ZYQOOJPVSA-L + Undecaprenyl diphospho N-acetyl-glucosamine <-> 2-acetamido-4-O-(2-acetamido-2-deoxy-beta-D-mannopyranosyl)-2-deoxy-1-O-{[({[(2Z,6Z,10Z,14Z,18Z,22Z,26Z,30Z,34E,38E)-3,7,11,15,19,23,27,31,35,39,43-undecamethyltetratetraconta-2,6,10,14,18,22,26,30,34,38,42-undecaen-1-yl]oxy}phosphinato)oxy]phosphinato}-alpha-D-glucopyranose + UDP + PROTON cy | cytosol | - | BSU35750 or G-44661 or G-44684 | -
_TEICHOICSYN3_RXN_Brla | 2-acetamido-4-O-(2-acetamido-2-deoxy-beta-D-mannopyranosyl)-2-deoxy-1-O-{[({[(2Z,6Z,10Z,14Z,18Z,22Z,26Z,30Z,34E,38E)-3,7,11,15,19,23,27,31,35,39,43-undecamethyltetratetraconta-2,6,10,14,18,22,26,30,34,38,42-undecaen-1-yl]oxy}phosphinato)oxy]phosphinato}-alpha-D-glucopyranose + CDPglycerol <-> PROTON cy + CPD-5802 + CMP | cytosol | - | BSU35760 or G-44662 or G-44683 | -
_TEICHOICSYN4_RXN_Brla | CPD-5802 + CDPglycerol <-> (Gro-P)n-Gro-P-ManNAc-GlcNAc-PP-undecaprenol + CMP | cytosol | - | BSU35720 or G-44663 | -
_TEICHOICSYN5_RXN_Brla | UDPglucose + (Gro-P)n-Gro-P-ManNAc-GlcNAc-PP-undecaprenol <-> Teichoic-P-Gro-Glc + UDP + PROTON cy | cytosol | - | BSU35730 | -
_DIHYDROOROT_RXN_Brla | PROTON cy + N-Carbamoyl-L-aspartate <-> (S)-Dihydroorotate + H2O | cytosol | - | HS01483 or BSU15500 or YLR420W or EG10806 | -
_ASPCARBTRANS_RXN_Brla | 1-deoxy-1-(N6-lysino)-D-fructose + Carbamoyl phosphate <-> PROTON cy + N-Carbamoyl-L-aspartate + Phosphate | cytosol | - | G-209 or HS01483 or AT3G20330 or BSU15490 or YJL130C or EG10811 or EG10805 | -
_2_METHYLCITRATE_SYNTHASE_RXN_Brla | Propanoyl-CoA + H2O + Oxaloacetate <-> (2S,3S)-2-hydroxybutane-1,2,3-tricarboxylic acid + CoA + PROTON cy | cytosol | - | G-479 or G-10391 or G6198 | -
_RXN_8979_Brla | (2S,3S)-2-hydroxybutane-1,2,3-tricarboxylic acid <-> H2O + (2E)-but-2-ene-1,2,3-tricarboxylic acid | cytosol | - | G-10386 | -
_RXN_8977_Brla | (2E)-but-2-ene-1,2,3-tricarboxylic acid -> Cis-2-Methylaconitate | cytosol | - | G-10387 | -
_42199_RXN_Brla | Cis-2-Methylaconitate + H2O <-> (2S,3R)-3-Hydroxybutane-1,2,3-tricarboxylate | cytosol | - | G-10384 or G-10385 or EG12316 | -
_METHYLISOCITRATE_LYASE_RXN_Brla | (2S,3R)-3-Hydroxybutane-1,2,3-tricarboxylate <-> Succinate + Pyruvate | cytosol | - | G-507 or G-10392 or G6196 | -
_2131_RXN_Brla | Pyruvate + (S)-Methylmalonyl-CoA -> Oxaloacetate + Propanoyl-CoA | cytosol | - | G-14763 or G-14762 or G-14761 | -
_PEPCARBOXYKIN_RXN_Brla | Oxaloacetate + ATP -> CO2 + Phosphoenolpyruvate + ADP | cytosol | - | AT4G37870 or G-15381 or EG10688 | -
_UDPNACETYLGLUCOSAMENOLPYRTRANS_RXN_Brla | UDP-N-acetyl-D-glucosamine + Phosphoenolpyruvate <-> BEGZZYPUNCJHKP-DBYWSUQTSA-K + Phosphate | cytosol | - | G185E-5489 or G-11844 or G-11845 or EG11358 | -
_UDPNACETYLMURAMATEDEHYDROG_RXN_Brla | PROTON cy + NADPH + BEGZZYPUNCJHKP-DBYWSUQTSA-K -> NADP+ + NQBRVZNDBBMBLJ-MQTLHLSBSA-K | cytosol | - | G-9474 or G185E-4610 or EG11205 | -
_UDP_NACMUR_ALA_LIG_RXN_Brla | L-Alanine + NQBRVZNDBBMBLJ-MQTLHLSBSA-K + ATP <-> PROTON cy + NTMMCWJNQNKACG-KBKUWGQMSA-K + Phosphate + ADP | cytosol | - | G185E-6360 or G-11843 or EG10619 | -
_RXN_9224_Brla | 2-[(2E,6E,10E,14E,18E,22E)-3,7,11,15,19,23,27-heptamethyloctacosa-2,6,10,14,18,22,26-heptaen-1-yl]phenol + O2 + NADPH + PROTON cy -> 2-heptaprenyl-6-hydroxyphenol + H2O + NADP+ | cytosol | - | - | -
_RXN_9223_Brla | PROTON cy + 3-[(2E,6E,10E,14E,18E,22E)-3,7,11,15,19,23,27-heptamethyloctacosa-2,6,10,14,18,22,26-heptaen-1-yl]-4-hydroxybenzoic acid -> 2-[(2E,6E,10E,14E,18E,22E)-3,7,11,15,19,23,27-heptamethyloctacosa-2,6,10,14,18,22,26-heptaen-1-yl]phenol + CO2 | cytosol | - | - | -
_RXN_9226_Brla | 2-[(2E,6E,10E,14E,18E,22E)-3,7,11,15,19,23,27-heptamethyloctacosa-2,6,10,14,18,22,26-heptaen-1-yl]-6-methoxyphenol + O2 + NADPH + PROTON cy -> 2-[(2E,6E,10E,14E,18E,22E)-3,7,11,15,19,23,27-heptamethyloctacosa-2,6,10,14,18,22,26-heptaen-1-yl]-6-methoxybenzene-1,4-diol + H2O + NADP+ | cytosol | - | - | -
_RXN_9238_Brla | 3-nonaprenyl-4-hydroxybenzoic acid + PROTON cy -> 2-[(2E,6E,10E,14E,18E,22E,26E,30E)-3,7,11,15,19,23,27,31,35-nonamethylhexatriaconta-2,6,10,14,18,22,26,30,34-nonaen-1-yl]phenol + CO2 | cytosol | - | - | -
_RXN_9239_Brla | 2-[(2E,6E,10E,14E,18E,22E,26E,30E)-3,7,11,15,19,23,27,31,35-nonamethylhexatriaconta-2,6,10,14,18,22,26,30,34-nonaen-1-yl]phenol + O2 + NADPH + PROTON cy -> 2-nonaprenyl-6-hydroxyphenol + H2O + NADP+ | cytosol | - | G-55023 | -
_RXN_9241_Brla | 2-methoxy-6-(all-trans-nonaprenyl)phenol + O2 + NADPH + PROTON cy -> 2-methoxy-6-[(2E,6E,10E,14E,18E,22E,26E,30E)-3,7,11,15,19,23,27,31,35-nonamethylhexatriaconta-2,6,10,14,18,22,26,30,34-nonaen-1-yl]benzene-1,4-diol + H2O + NADP+ | cytosol | - | G-55023 | -
_RXN_9232_Brla | 2-[(2E,6E,10E,14E,18E,22E,26E,30E,34E)-3,7,11,15,19,23,27,31,35,39-decamethyltetraconta-2,6,10,14,18,22,26,30,34,38-decaen-1-yl]phenol + O2 + NADPH + PROTON cy -> 2-decaprenyl-6-hydroxyphenol + H2O + NADP+ | cytosol | - | G-55029 | -
_RXN_9231_Brla | PROTON cy + 3-Decaprenyl-4-hydroxybenzoate -> 2-[(2E,6E,10E,14E,18E,22E,26E,30E,34E)-3,7,11,15,19,23,27,31,35,39-decamethyltetraconta-2,6,10,14,18,22,26,30,34,38-decaen-1-yl]phenol + CO2 | cytosol | - | G-55026 | -
_RXN_9234_Brla | 2-[(2E,6E,10E,14E,18E,22E,26E,30E,34E)-3,7,11,15,19,23,27,31,35,39-decamethyltetraconta-2,6,10,14,18,22,26,30,34,38-decaen-1-yl]-6-methoxyphenol + O2 + NADPH + PROTON cy -> 2-[(2E,6E,10E,14E,18E,22E,26E,30E,34E)-3,7,11,15,19,23,27,31,35,39-decamethyltetraconta-2,6,10,14,18,22,26,30,34,38-decaen-1-yl]-6-methoxybenzene-1,4-diol + H2O + NADP+ | cytosol | - | G-55029 | -
_H2PTERIDINEPYROPHOSPHOKIN_RXN_Brla | 6-hydroxymethyl dihydropterin + ATP <-> PROTON cy + 6-hydroxymethyl-dihydropterin pyrophosphate + AMP | cytosol | - | G-6819 or G-15929 or G-34502 or EG11374 | -
_H2PTEROATESYNTH_RXN_Brla | 6-hydroxymethyl-dihydropterin pyrophosphate + 4-Aminobenzoate -> 4-{[(2-amino-4-oxo-3,4,7,8-tetrahydropteridin-6-yl)methyl]amino}benzoate + Diphosphate | cytosol | - | G-6819 or G-34502 or EG50011 | -
_RXN_10081_Brla | (2Z,4Z)-3-methylhexa-2,4-dienedioic acid + PROTON cy -> (2-methyl-5-oxo-2,5-dihydrofuran-2-yl)acetic acid | cytosol | - | G-11013 | -
_549914_RXN_Brla | (2-methyl-5-oxo-2,5-dihydrofuran-2-yl)acetic acid -> (3-methyl-5-oxo-2,5-dihydrofuran-2-yl)acetic acid | cytosol | - | G-11216 | -
_RXN_10082_Brla | (3-methyl-5-oxo-2,5-dihydrofuran-2-yl)acetic acid -> 4-Methyl-3-oxoadipate-enol-lactone | cytosol | - | G-11217 | -
_RXN_10083_Brla | 4-Methyl-3-oxoadipate-enol-lactone + H2O -> 4-Methyl-3-oxoadipate + PROTON cy | cytosol | - | - | -
_RXN_10085_Brla | Succinyl-CoA + 4-Methyl-3-oxoadipate -> Succinate + 4-methyl-3-ketoadipyl-CoA | cytosol | - | - | -
_RXN_10086_Brla | 4-methyl-3-ketoadipyl-CoA + CoA -> (2S)-methylsuccinyl-CoA + Acetyl-CoA | cytosol | - | - | -
_RXN_7743_Brla | Acetyl-CoA + Pyruvate + H2O -> PROTON cy + (2R)-2-Hydroxy-2-methylbutanedioate + CoA | cytosol | - | G-9230 or G-9235 | -
_R_2_METHYLMALATE_DEHYDRATASE_RXN_Brla | (2R)-2-Hydroxy-2-methylbutanedioate <-> Citraconate + H2O | cytosol | - | G-9233 or G-9232 or G-10404 or G-10403 | -
_RXN_7744_Brla | Citraconate + H2O <-> D-erythro-3-Methylmalate | cytosol | - | G-9233 or G-9232 or G-10404 or G-10403 | -
_RXN_7745_Brla | D-erythro-3-Methylmalate + NAD+ -> 2-Oxobutanoate + CO2 + NADH | cytosol | - | G-9234 or G-10405 | -
_63210_RXN_Brla | UDP-N-acetylmuramoyl-L-alanyl-gamma-D-glutamyl-L-lysine + D-Alanyl-D-alanine + ATP <-> PROTON cy + UDP-N-acetylmuramoyl-L-alanyl-D-glutamyl-L-lysyl-D-alanyl-D-alanine + Phosphate + ADP | cytosol | - | G-9475 | -
_6327_RXN_Brla | OJZCATPXPWFLHF-HPUCEMLMSA-N + L-Lysine + ATP <-> PROTON cy + Phosphate + UDP-N-acetylmuramoyl-L-alanyl-gamma-D-glutamyl-L-lysine + ADP | cytosol | - | G-9473 or G-12446 | -
_DALADALALIG_RXN_Brla | ATP + 2 D-Alanine <-> ADP + D-Alanyl-D-alanine + PROTON cy + Phosphate | cytosol | - | G185E-7236 or G-11847 or EG10214 or EG10213 | -
_UDP_NACMURALGLDAPAALIG_RXN_Brla | UDP-N-acetylmuramoyl-L-alanyl-D-gamma-glutamyl-meso-2,6-diaminopimelate + D-Alanyl-D-alanine + ATP <-> PROTON cy + UDP-N-acetylmuramoyl-L-alanyl-D-glutamyl-meso-2,6-diaminopimeloyl-D-alanyl-D-alanine + Phosphate + ADP | cytosol | - | G185E-6365 or EG10622 | -
_PHOSNACMURPENTATRANS_RXN_Brla | UDP-N-acetylmuramoyl-L-alanyl-D-glutamyl-meso-2,6-diaminopimeloyl-D-alanyl-D-alanine + (2Z,6Z,10Z,14Z,18Z,22Z,26Z,30Z,34E,38E)-3,7,11,15,19,23,27,31,35,39,43-undecamethyltetratetraconta-2,6,10,14,18,22,26,30,34,38,42-undecaen-1-yl phosphate <-> Undecaprenyl-diphospho-N-acetylmuramoyl-L-alanyl-D-glutamyl-meso-2,6-diaminopimeloyl-D-alanyl-D-alanine + UMP | cytosol | - | EG10604 | -
_NACGLCTRANS_RXN_Brla | Undecaprenyl-diphospho-N-acetylmuramoyl-L-alanyl-D-glutamyl-meso-2,6-diaminopimeloyl-D-alanyl-D-alanine + UDP-N-acetyl-D-glucosamine <-> PROTON cy + C6 + UDP | cytosol | - | EG10623 | -
_111127_RXN_Brla | (4S)-4,6-Dihydroxy-2,5-dioxohexanoate + NADH + PROTON cy <-> 2-Dehydro-3-deoxy-D-gluconate + NAD+ | cytosol | - | G-12012 or G-43934 or G-44176 or EG12361 | -
_41186_RXN_Brla | PROTON cy + L-2,4-Diaminobutanoate -> 1,3-DIAMINOPROPANE + CO2 | cytosol | - | G-11912 or G-9 or G-12135 or G-58272 | -
_RXN_11565_Brla | L-Aspartate 4-semialdehyde + 1,3-DIAMINOPROPANE + NADPH + PROTON cy -> (2S)-2-ammonio-4-[(3-ammoniopropyl)ammonio]butanoate + NADP+ + H2O | cytosol | - | G-12133 or G-55123 | -
_RXN_9380_Brla | PROTON cy + (2S)-2-ammonio-4-[(3-ammoniopropyl)ammonio]butanoate -> 1,7-diamino-4-azaheptane + CO2 | cytosol | - | G-10629 or G-12134 or G-12136 | -
_RXN0_4022_Brla | 7-cyano-7-carbaguanine + 2 NADPH + 3 PROTON cy <-> 7-aminomethyl-7-deazaguanine + 2 NADP+ | cytosol | - | G7452 | -
_RXN0_1321_Brla | Guanine34-in-tRNAs + 7-aminomethyl-7-deazaguanine <-> a 7-aminomethyl-7-deazaguanine at position 34 of a tRNA containing GUN anticodon + Guanine | cytosol | - | G12WB-2962 or EG10996 | -
_RXN_12093_Brla | 7-deaza-7-carboxyguanine + Ammonia + ATP <-> PROTON cy + 7-cyano-7-carbaguanine + ADP + Phosphate + H2O | cytosol | - | BSU13720 or G6245 | -
_RXN0_6575_Brla | PROTON cy + 6-carboxy-5,6,7,8-tetrahydropterin -> 7-deaza-7-carboxyguanine + Ammonia | cytosol | - | BSU13740 | -
_3_OCTAPRENYL_4_OHBENZOATE_DECARBOX_RXN_Brla | PROTON cy + 3-Octaprenyl-4-hydroxybenzoate -> 2-Octaprenylphenol + CO2 | cytosol | - | G-44163 or EG11396 | -
_2_OCTAPRENYLPHENOL_HYDROX_RXN_Brla | 2-Octaprenylphenol + O2 + NADPH + PROTON cy -> 2-Octaprenyl-6-hydroxyphenol + H2O + NADP+ | cytosol | - | G-55024 or EG11333 | -
_RXN_9789_Brla | Thi-S + ATP + PROTON cy <-> Adenylated-ThiS-Proteins + Diphosphate | cytosol | - | BSU11700 or EG11587 | -
_RXN_9788_Brla | Adenylated-ThiS-Proteins + 2 Reduced ferredoxin + Sulfurylated-ThiI -> AMP + 2 Oxidized ferredoxin + Sulfur-Carrier-Proteins-ThiI + Thiocarboxyadenylated-ThiS-Proteins | cytosol | - | G6238 or EG11587 | -
_RXN_14382_Brla | L-Cysteine-Desulfurase-persulfide + Sulfur-Carrier-Proteins-ThiI -> Cysteine-Desulfurase-L-cysteine + Sulfurylated-ThiI | cytosol | - | G7325 | -
_RXN0_308_Brla | L-Cysteine + Cysteine-Desulfurase-L-cysteine <-> L-Alanine + L-Cysteine-Desulfurase-persulfide | cytosol | - | HS01304 or BSU29590 or G-55020 or G7325 | -
_ALANINE__TRNA_LIGASE_RXN_Brla | TRNA(Ala) + L-Alanine + ATP <-> L-Alanyl-tRNA(Ala) + Diphosphate + AMP | cytosol | - | EG10034 | -
_ALANINE_AMINOTRANSFERASE_RXN_Brla | L-Glutamate + Pyruvate <-> 2-Oxoglutarate + L-Alanine | cytosol | - | G-9184 or AT1G70580 or AT1G23310 or G-15380 or HS09332 or HS09610 or G7242 or G7184 or G0-9281 | -
_GLUTAMATESYN_RXN_Brla | 2-Oxoglutarate + L-Glutamine + NADPH + PROTON cy -> 2 L-Glutamate + NADP+ | cytosol | - | EG10403 or EG10404 or G-9964 or G-9965 or G-9961 or G-9960 or G-9959 | -
_RXN_15003_Brla | L-Glutamate + LysW-C-Terminal-L-Glutamate + ATP -> LysW-L-glutamate + ADP + Phosphate + PROTON cy | cytosol | - | G-17812 | -
_RXN_15005_Brla | LysW-L-glutamate + ATP -> LysW-L-glutamate-5-phosphate + ADP | cytosol | - | G-17813 | -
_RXN_15006_Brla | LysW-L-glutamate-5-phosphate + NADPH + PROTON cy -> LysW-L-glutamate 5-semialdehyde + NADP+ + Phosphate | cytosol | - | G-17814 | -
_MANNKIN_RXN_Brla | D-Mannose + ATP <-> D-mannopyranose 6-phosphate + ADP + PROTON cy | cytosol | - | G-9868 or EG11288 | -
_PHOSMANMUT_RXN_Brla | D-mannopyranose 6-phosphate <-> 1-O-phosphono-alpha-D-mannopyranose | cytosol | - | G-151 or G-10180 or AT2G45790 or G-43921 or EG10162 | -
_MANNPISOM_RXN_Brla | Beta-D-Fructose 6-phosphate <-> D-mannopyranose 6-phosphate | cytosol | - | G-10181 or G-10182 or G-58750 or EG10566 | -
_111292_RXN_Brla | 1,5-Anhydro-D-fructose + NADH + PROTON cy <-> (2R,3S,4R,5R)-2-(hydroxymethyl)oxane-3,4,5-triol + NAD+ | cytosol | - | G-12574 | -
_RXN_13064_Brla | (2R,3S,4R,5R)-2-(hydroxymethyl)oxane-3,4,5-triol + O2 + FADH2 -> D-Mannose + FAD + H2O | cytosol | - | - | -
_RXN_13198_Brla | Propanal + NADH + PROTON cy -> 1-Propanol + NAD+ | cytosol | - | STM2052 or G3O-32155 | -
_RXN_13615_Brla | Decanoyl CoA + ETF-Oxidized + PROTON cy -> Trans-Dec-2-enoyl-CoA + ETF-Reduced | cytosol | - | G-15308 or HS04089 | -
_RXN_13616_Brla | Trans-Dec-2-enoyl-CoA + H2O -> (S)-3-Hydroxydecanoyl-CoA | cytosol | - | G-15310 | -
_RXN_12490_Brla | (S)-3-Hydroxydecanoyl-CoA + NAD+ -> 3-Oxodecanoyl-CoA + NADH + PROTON cy | cytosol | - | G-15310 | -
_RXN_13617_Brla | 3-Oxodecanoyl-CoA + CoA -> Octanoyl-CoA (n-C8:0CoA) + Acetyl-CoA | cytosol | - | G-15309 | -
_RXN_8807_Brla | Succinate + Acetyl-CoA -> Succinyl-CoA + Acetate | cytosol | - | G-10131 or G-10253 or G-15976 or G-17807 | -
_METHYLMALONYL_COA_MUT_RXN_Brla | Succinyl-CoA <-> (R)-Methylmalonyl-CoA | cytosol | - | G-9958 or G-9957 or G-10362 or G-10487 or G-10486 or G-15077 or G-15078 or HS07322 or EG11444 | -
_METHYLMALONYL_COA_EPIM_RXN_Brla | (R)-Methylmalonyl-CoA <-> (S)-Methylmalonyl-CoA | cytosol | - | G-9956 or G-10485 or G-15072 or HS13124 or G-43891 | -
_RXN0_268_Brla | Propanoyl-CoA + Succinate <-> CH3-CH2-COO(-) + Succinyl-CoA | cytosol | - | G-17807 or G7517 | -
_PROPIONATE__COA_LIGASE_RXN_Brla | CoA + CH3-CH2-COO(-) + ATP -> Propanoyl-CoA + Diphosphate + AMP | cytosol | - | G-478 or G-10393 or G6200 or EG11448 | - Closed in the default model.
_PTAALT_RXN_Brla | Propanoyl-CoA + Phosphate <-> Propanoyl phosphate + CoA | cytosol | - | STM2047 or EG20173 | -
_PROPKIN_RXN_Brla | ADP + Propanoyl phosphate -> ATP + CH3-CH2-COO(-) | cytosol | - | STM2057 or EG10027 or EG11172 | -
_PROPIONYL_COA_CARBOXY_RXN_Brla | ATP + Propanoyl-CoA + Bicarbonate -> PROTON cy + (S)-Methylmalonyl-CoA + Phosphate + ADP | cytosol | - | G-6602 or G-6601 or G-10361 or G-10360 or G-10369 or G-10368 or G-10367 or G-10474 or G-10475 or G-10476 or G-12553 or G-15070 or G-15071 or HS03736 or HS10893 | -
_RXN_7657_Brla | PROTON cy + 2 methylpropanal + NADH <-> Isobutyl alcohol + NAD+ | cytosol | - | YDL168W or YOL086C or YMR303C or YMR083W or YGL256W or YBR145W | -
_RXN_7643_Brla | 3-Methyl-2-oxobutanoate + PROTON cy -> 2 methylpropanal + CO2 | cytosol | - | G-10082 or YGR087C or YLR134W or YLR044C | -
_ACETOLACTREDUCTOISOM_RXN_Brla | (S)-2-Acetolactate + NADPH + PROTON cy -> (R)-2,3-Dihydroxy-3-methylbutanoate + NADP+ | cytosol | - | G-34522 or EG10495 | -
_DIHYDROXYISOVALDEHYDRAT_RXN_Brla | (R)-2,3-Dihydroxy-3-methylbutanoate -> 3-Methyl-2-oxobutanoate + H2O | cytosol | - | G-9240 or G-34523 or EG10496 | -
_2_ISOPROPYLMALATESYN_RXN_Brla | 3-Methyl-2-oxobutanoate + Acetyl-CoA + H2O <-> PROTON cy + 3-Carboxy-3-hydroxy-4-methylpentanoate + CoA | cytosol | - | EG11226 | -
_3_ISOPROPYLMALISOM_RXN_Brla | 3-Carboxy-3-hydroxy-4-methylpentanoate <-> 2-Isopropylmaleate + H2O | cytosol | - | G-9233 or G-9232 or G-10404 or G-10403 or G-14983 | -
_RXN_8991_Brla | 2-Isopropylmaleate + H2O <-> 3-Carboxy-2-hydroxy-4-methylpentanoate | cytosol | - | G-9233 or G-9232 or G-10404 or G-10403 | -
_3_ISOPROPYLMALDEHYDROG_RXN_Brla | 3-Carboxy-2-hydroxy-4-methylpentanoate + NAD+ <-> 3-Carboxy-4-methyl-2-oxopentanoate + NADH + PROTON cy | cytosol | - | YCL018W or AT5G14200 or G-9234 or G-10405 or G-16018 or G6986 or EG11577 | -
_RXN_7800_Brla | PROTON cy + 3-Carboxy-4-methyl-2-oxopentanoate -> 4-Methyl-2-oxopentanoate + CO2 | cytosol | - | YCL018W or AT5G14200 or G-9234 or G-10405 or G-16018 or G6986 or EG11577 | -
_ACETOLACTSYN_RXN_Brla | PROTON cy + 2 Pyruvate -> (S)-2-Acetolactate + CO2 | cytosol | - | G-6663 or G-9238 or G-9236 or G-11666 or G-34518 or G-34519 or EG10501 or G8221 or EG10502 or EG10494 or EG10499 or EG10500 | -
_ACETOLACTATE_DECARBOXYLASE_RXN_Brla | PROTON cy + (S)-2-Acetolactate -> R Acetoin + CO2 | cytosol | - | G-6681 or G-6682 or G-15409 | -
_RR_BUTANEDIOL_DEHYDROGENASE_RXN_Brla | R Acetoin + NADH + PROTON cy <-> (2R,3R)-butane-2,3-diol + NAD+ | cytosol | - | YAL060W | -
_RXN_11035_Brla | R Acetoin + NADH + PROTON cy <-> (2R,3S)-butane-2,3-diol + NAD+ | cytosol | - | G-6713 or G-17774 | -
_RXN_11034_Brla | (3S)-3-hydroxybutan-2-one + NADH + PROTON cy <-> (2R,3S)-butane-2,3-diol + NAD+ | cytosol | - | YAL060W | -
_RXN_6081_Brla | (S)-2-Acetolactate + A + PROTON cy -> Diacetyl + CO2 + A(H2) | cytosol | - | - | -
_RXN_11036_Brla | Diacetyl + NADH + PROTON cy -> R Acetoin + NAD+ | cytosol | - | YAL060W | -
_RXN_11032_Brla | Diacetyl + NADH + PROTON cy -> (3S)-3-hydroxybutan-2-one + NAD+ | cytosol | - | G-6713 or G-6763 or G-17774 or EG12133 | -
_SS_BUTANEDIOL_DEHYDROGENASE_RXN_Brla | (3S)-3-hydroxybutan-2-one + NADH + PROTON cy <-> (2S,3S)-butane-2,3-diol + NAD+ | cytosol | - | G-6763 or G-6731 or G-17774 | -